Bifidobacterium longum infantis ATCC 15697 (SysBioengLab/iLR578): Pyrimidine synthesis
Organism: Bifidobacterium longum subsp. infantis
10 reactions and 14 genes.

- 2 ATP + L-glutamine + H2O + Bicarbonate -> 2 ADP + Carbamoyl phosphate + L-glutamate(1-) + 2 H+ + phosphate in the cytosol. Carbamoyl-Phosphate Synthase (Glutamine-Hydrolysing) (EC 6.3.5.5), encoded by Blon_1930 or Blon_2095 or (Blon_0737 and Blon_0738).
- L-aspartate(1-) + Carbamoyl phosphate -> N-Carbamoyl-L-aspartate + H+ + phosphate in the cytosol. aspartate carbamoyltransferase (EC 2.1.3.2), encoded by Blon_1451.
- (S)-dihydroorotate + H2O <-> N-Carbamoyl-L-aspartate + H+ in the cytosol. Dihydroorotase (EC 3.5.2.3), encoded by Blon_1449.
- ATP + L-glutamine + H2O + UTP -> ADP + CTP + L-glutamate(1-) + 2 H+ + phosphate in the cytosol. CTP Synthase (Glutamine) (EC 6.3.4.2), encoded by Blon_1595.
- (S)-dihydroorotate + Ubiquinone-8 -> Orotate + Ubiquinol-8 in the cytosol. dihydoorotic acid dehydrogenase (quinone8) (EC 1.3.5.2), encoded by (Blon_1446 and Blon_1447) or Blon_2065 or Blon_2323.
- Orotate + 5-Phospho-alpha-D-ribose 1-diphosphate -> Orotidine 5-phosphate + Diphosphate in the cytosol. Orotidine-5-phosphate pyrophosphate phosphoribosyltransferase (EC 2.4.2.10), encoded by Blon_1445.
- H+ + Orotidine 5-phosphate -> CO2 + UMP in the cytosol. Orotidine-5-Phosphate Decarboxylase (EC 4.1.1.23), encoded by Blon_1448 or Blon_0739.
- (S)-dihydroorotate + Menaquinone 8 -> Menaquinol 8 + Orotate in the cytosol. dihydroorotic acid (menaquinone-8) (EC 1.3.5.2), encoded by (Blon_1446 and Blon_1447) or (Blon_2065 and Blon_2323).
- (S)-dihydroorotate + Fumarate -> Orotate + Succinate in the cytosol. Fumarate dependent DHORD (EC 1.3.98.1), no gene assigned.
- (S)-dihydroorotate + O2 -> Hydrogen peroxide + Orotate in the cytosol. (S)-Dihydroorotateoxygen oxidoreductase (EC 1.3.3.1), encoded by (Blon_1446 and Blon_1447) or Blon_2065 or Blon_2323.

Genes: Blon_1451, Blon_1930, Blon_2095, Blon_0737, Blon_0738, Blon_1595, Blon_1446, Blon_1447, Blon_2065, Blon_2323, Blon_1449, Blon_1448, Blon_0739, Blon_1445